N10-formyl-tetrahydrofolate biosynthesis in an organism or community that the file does not name
Subsystem of YL27 (AGStecher/OMM12-Resource), a genome-scale metabolic model of an organism or community that the file does not name. It holds 14 reactions and 5 genes.

1. 5-Methyltetrahydrofolate:L-homocysteine S-methyltransferase (rxn00693_c0), EC 2.1.1.13
   Homocysteine + 5-Methyltetrahydrofolate => L-Methionine + Tetrahydrofolate  (cytosol)
   Genes: QQR10474_1

2. 5,6,7,8-Tetrahydrofolate:NAD+ oxidoreductase (rxn00684_c0), EC 1.5.1.3, 1.5.1.4
   NAD + Tetrahydrofolate <=> H+ + NADH + Dihydrofolate  (cytosol)
   Genes: QQR08281_1

3. 5,6,7,8-Tetrahydrofolate:NADP+ oxidoreductase (rxn00686_c0), EC 1.5.1.3, 1.5.1.4
   NADP + Tetrahydrofolate <=> H+ + NADPH + Dihydrofolate  (cytosol)
   Genes: QQR08281_1

4. Dihydrofolate:NAD+ oxidoreductase (rxn01601_c0), EC 1.5.1.3, 1.5.1.4
   NAD + Dihydrofolate <=> H+ + NADH + Folate  (cytosol)
   Genes: QQR08281_1

5. Dihydrofolate:NADP+ oxidoreductase (rxn01602_c0), EC 1.5.1.3, 1.5.1.4
   H+ + NADPH + Folate => NADP + Dihydrofolate  (cytosol)
   Genes: QQR08281_1

6. 5,6,7,8-tetrahydrofolate:NADP+ oxidoreductase (rxn12649_c0), EC 1.5.1.3, 1.5.1.4
   2 H+ + 2 NADPH + Folate => 2 NADP + Tetrahydrofolate  (cytosol)
   Genes: QQR08281_1

7. 5,10-Methylenetetrahydrofolate:glycine hydroxymethyltransferase (rxn00692_c0), EC 2.1.2.1
   H2O + Glycine + 5-10-Methylenetetrahydrofolate <=> L-Serine + Tetrahydrofolate  (cytosol)
   Genes: QQR08360_1

8. 5,10-methylenetetrahydromethanopterin:glycine hydroxymethyltransferase (rxn15964_c0), EC 2.1.2.1
   L-Serine + H4MPT => H2O + Glycine + 5,10-Methylenetetrahydromethanopterin  (cytosol)
   Genes: QQR08360_1 Closed in the default model.

9. TMDSf (rxn11007_c0), EC 2.1.1.45
   5-10-Methylenetetrahydrofolate + dUMP + FMNH2 <=> H+ + FMN + Tetrahydrofolate + dTMP  (cytosol)
   Genes: QQR08280_1

10. 5,6,7,8-Tetrahydrofolate:NAD+ oxidoreductase (rxn14120_c0), EC 1.5.1.3, 1.5.1.4
   2 H+ + 2 NADH + Folate => 2 NAD + Tetrahydrofolate  (cytosol)
   Genes: QQR08281_1

11. 5,10-methylenetetrahydrofolate:NADP+ oxidoreductase (rxn00907_c0), EC 1.5.1.5
   NADP + 5-10-Methylenetetrahydrofolate <=> NADPH + 5-10-Methenyltetrahydrofolate  (cytosol)
   Genes: QQR09359_1

12. 5,10-Methenyltetrahydrofolate 5-hydrolase(decyclizing) (rxn01211_c0), EC 3.5.4.9
   H2O + 5-10-Methenyltetrahydrofolate <=> H+ + 10-Formyltetrahydrofolate  (cytosol)
   Genes: QQR09359_1

13. 5,10-Methylenetetrahydrofolate:dUMP C-methyltransferase (rxn01520_c0), EC 2.1.1.45
   5-10-Methylenetetrahydrofolate + dUMP => Dihydrofolate + dTMP  (cytosol)
   Genes: QQR08280_1

14. 5-methyltetrahydropteroyltri-L-glutamate:L-selenohomocysteine Se-methyltransferase (rxn16206_c0), EC 2.1.1.13
   5-Methyltetrahydropteroyltri-L-glutamate + Selenohomocysteine <=> Tetrahydropteroyltri-L-glutamate + Selenomethionine  (cytosol)
   Genes: QQR10474_1

Genes: QQR08281_1, QQR08360_1, QQR10474_1, QQR09359_1, QQR08280_1